Path2Models BMID000000141263: Cyanoamino acid metabolism
Organism: Yersinia pestis (strain D182038)
10 reactions and 9 genes.
The model assigns no subsystems; reactions are grouped by the KEGG pathway of their KEGG reaction, so a group may be only a fragment of its pathway. Arrows are two-way because the pipeline did not curate directions.

1. 5,10-Methylenetetrahydrofolate:glycine hydroxymethyltransferase, EC 2.1.2.1
   (6R)-5,10-methylenetetrahydrofolate + H2O + glycine <=> L-serine + (6S)-5,6,7,8-tetrahydrofolate  (intracellular)
   Genes: YPD8_2404 or YPD8_0769

2. (5-Glutamyl)-peptide:amino-acid 5-glutamyltransferase, EC 2.3.2.2
   H2O + gamma-Glutamyl-beta-cyanoalanine <=> H(+) + 3-cyano-L-alaninate + L-glutamate  (intracellular)
   Genes: YPD8_2793

3. gamma-Glutamyl-beta-aminopropiononitrile amidohydrolase, EC 2.3.2.2
   H2O + gamma-glutamyl-beta-aminopropiononitrile <=> β-aminopropionitrile + L-glutamate  (intracellular)
   Genes: YPD8_2793

4. RXN-5341.c, EC 3.2.1.21
   H2O + linamarin <=> beta-D-glucose + 2-hydroxy-2-methylpropanenitrile  (intracellular)
   Genes: YPD8_0540 or YPD8_2490

5. RXN-9674.c, EC 3.2.1.21
   beta-D-glucose + (2R)-2-hydroxy-2-methylbutanenitrile <=> lotaustralin + H2O  (intracellular)
   Genes: YPD8_0540 or YPD8_2490

6. RXN-9588.c, EC 3.2.1.-, 3.2.1.21
   H2O + dhurrin <=> beta-D-glucose + (S)-4-hydroxymandelonitrile  (intracellular)
   Genes: YPD8_0540 or YPD8_2490

7. amygdalin beta-glucosidase, EC 3.2.1.117, 3.2.1.21
   H2O + (R)-amygdalin <=> (R)-prunasin + D-glucopyranose  (intracellular)
   Genes: YPD8_0540 or YPD8_2490

8. (R)-Prunasin beta-D-glucohydrolase, EC 3.2.1.118, 3.2.1.21
   H2O + (R)-prunasin <=> mandelonitrile + D-glucopyranose  (intracellular)
   Genes: YPD8_0540 or YPD8_2490

9. L-aspartate:ammonia ligase (AMP-forming), EC 6.3.1.1, 6.3.5.4
   H(+) + diphosphate(3-) + AMP + L-asparagine zwitterion <=> NH4(+) + ATP + L-aspartate(1-)  (intracellular)
   Genes: YPD8_0003 or YPD8_0916 or YPD8_1649 or YPD8_2294

10. L-Asparagine amidohydrolase, EC 3.5.1.1, 3.5.1.38, 3.5.5.4
   NH4(+) + L-aspartate(1-) <=> L-asparagine zwitterion + H2O  (intracellular)
   Genes: YPD8_0916 or YPD8_1649 or YPD8_0003 or YPD8_2294

Genes: YPD8_0003, YPD8_0916, YPD8_1649, YPD8_2294, YPD8_2404, YPD8_0769, YPD8_2793, YPD8_0540, YPD8_2490